Alanine, aspartate and glutamate metabolism in Lactobacillus jensenii DSM 20557
Subsystem of Lactobacillus jensenii DSM 20557 (Tjmoutinho/Lactobacillus), a genome-scale metabolic model of Lactobacillus jensenii DSM 20557. It holds 7 reactions and 6 genes.
The model file names no subsystems; reactions are grouped by the subsystem or pathway that their identifiers have in BiGG, VMH, KEGG or MetaCyc, so a group may be only a fragment of its pathway.

1. Succinate-semialdehyde:NADP+ oxidoreductase (rxn00509_c), EC 1.2.1.16, 1.2.1.79
   H2O + NADP + 4-Oxobutanoate → NADPH + Succinate + 2 H+  (cytosol)
   Genes: 1423762_._3_._peg_._981

2. L-Aspartate:ammonia ligase (AMP-forming) (rxn00340_c), EC 6.3.1.1, 6.3.5.4
   ATP + NH3 + L-Aspartate → PPi + AMP + 2 H+ + L-Asparagine  (cytosol)
   Genes: 1423762_._3_._peg_._621

3. Succinate-semialdehyde:NAD+ oxidoreductase (rxn00508_c), EC 1.2.1.16, 1.2.1.24
   H2O + NAD + 4-Oxobutanoate → NADH + Succinate + 2 H+  (cytosol)
   Genes: 1423762_._3_._peg_._981

4. Carbon-dioxide:ammonia ligase (ADP-forming,carbamate-phosphorylating) (rxn00113_c), EC 6.3.4.16, 6.3.4.16-
   H2O + 2 ATP + CO2 + NH3 ⇌ 2 ADP + Phosphate + 3 H+ + Carbamoylphosphate  (cytosol)
   Genes: 1423762_._3_._peg_._306

5. L-Aspartate:2-oxoglutarate aminotransferase (rxn00260_c), EC 2.6.1.1
   2-Oxoglutarate + L-Aspartate ⇌ L-Glutamate + Oxaloacetate  (cytosol)
   Genes: 1423762_._3_._peg_._383

6. L-Glutamate:ammonia ligase (ADP-forming) (rxn00187_c), EC 6.3.1.2
   ATP + NH3 + L-Glutamate → ADP + Phosphate + L-Glutamine + H+  (cytosol)
   Genes: 1423762_._3_._peg_._1484

7. L-aspartate:L-glutamine amido-ligase (AMP-forming) (rxn00416_c), EC 6.3.5.4
   H2O + ATP + L-Aspartate + L-Glutamine → PPi + AMP + L-Glutamate + 2 H+ + L-Asparagine  (cytosol)
   Genes: 1423762_._3_._peg_._1316

Genes: 1423762_._3_._peg_._981, 1423762_._3_._peg_._1316, 1423762_._3_._peg_._621, 1423762_._3_._peg_._1484, 1423762_._3_._peg_._306, 1423762_._3_._peg_._383